A KEGG organism pathway
Organism: Staphylococcus aureus Bmb9393 (MRSA) (Prokaryotes > Bacteria > Bacilli > Staphylococcus)
Derived from the reference map by orthology, which does not show that the pathway is active here.

Genes:
- tagO (SABB_00797): UDP-N-acetylglucosamine:undecaprenyl-P N-acetylglucosaminyl 1-P transferase [K02851; EC 2.7.8.33, 2.7.8.35]

This pathway is O-Antigen repeat unit biosynthesis - Staphylococcus aureus Bmb9393 (MRSA).
KEGG pathway saur00542
Class: Metabolism > Glycan biosynthesis and metabolism
